Lactobacillus curvatus CRL 705 (Tjmoutinho/Lactobacillus): Glycerolipid metabolism
Organism: Latilactobacillus curvatus CRL 705
3 reactions and 6 genes.
The model file names no subsystems; reactions are grouped by the subsystem or pathway that their identifiers have in BiGG, VMH, KEGG or MetaCyc, so a group may be only a fragment of its pathway.

1. ATP:glycerol 3-phosphotransferase (rxn00615_c), EC 2.7.1.30
   ATP + Glycerol <-> ADP + H+ + Glycerol-3-phosphate  (cytosol)
   Genes: 1074451_._3_._peg_._853

2. Glycerol:NAD+ oxidoreductase (rxn00763_c), EC 1.1.1.-, 1.1.1.1, 1.1.1.21
   NAD + Glycerol <-> NADH + H+ + D-Glyceraldehyde  (cytosol)
   Genes: 1074451_._3_._peg_._1363 or 1074451_._3_._peg_._26 or 1074451_._3_._peg_._543 or 1074451_._3_._peg_._544

3. propane-1,3-diol:NAD+ 1-oxidoreductase (rxn02235_c), EC 1.1.1.202
   NAD + 1,3-Propanediol <-> NADH + H+ + 3-Hydroxypropanal  (cytosol)
   Genes: 1074451_._3_._peg_._1795 or 1074451_._3_._peg_._1795

Genes: 1074451_._3_._peg_._853, 1074451_._3_._peg_._1363, 1074451_._3_._peg_._26, 1074451_._3_._peg_._543, 1074451_._3_._peg_._544, 1074451_._3_._peg_._1795